Lactobacillus jensenii strain SNUV360 (Tjmoutinho/Lactobacillus), a genome-scale metabolic model of Lactobacillus jensenii: subsystems with one or two reactions
The model file names no subsystems; reactions are grouped by the subsystem or pathway that their identifiers have in BiGG, VMH, KEGG or MetaCyc, so a group may be only a fragment of its pathway.

Methane metabolism
1. ATP:D-fructose-6-phosphate 1-phosphotransferase (rxn00545_c), EC 2.7.1.11
   ATP + D-fructose-6-phosphate <=> ADP + H+ + D-fructose-1,6-bisphosphate  (cytosol)
   Genes: 109790__SBML_DOT!SBML_DOT__peg_._1130 or (109790__SBML_DOT!SBML_DOT__peg_._189 or 109790__SBML_DOT!SBML_DOT__peg_._190)
2. D-fructose-1,6-bisphosphate D-glyceraldehyde-3-phosphate-lyase (glycerone-phosphate-forming) (rxn00786_c), EC 4.1.2.13
   D-fructose-1,6-bisphosphate <=> Glycerone-phosphate + Glyceraldehyde3-phosphate  (cytosol)
   Genes: 109790__SBML_DOT!SBML_DOT__peg_._1348

(aminomethyl)phosphonate degradation
1. diphosphate phosphohydrolase (rxn00001_c), EC 3.6.1.1
   H2O + PPi => 2 Phosphate + H+  (cytosol)
   Genes: 109790__SBML_DOT!SBML_DOT__peg_._949

Vitamin B6 metabolism
1. D-erythrose 4-phosphate:NAD+ oxidoreductase (rxn01331_c), EC 1.2.1.72
   H2O + NAD + D-Erythrose4-phosphate => NADH + 2 H+ + 4-Phosphoerythronate  (cytosol)
   Genes: 109790__SBML_DOT!SBML_DOT__peg_._674
2. Pyridoxal 5-phosphate synthase (rxn05144_c)
   L-Glutamine + Glyceraldehyde3-phosphate + D-Ribulose5-phosphate => 3 H2O + Phosphate + Pyridoxal phosphate + L-Glutamate + H+  (cytosol)

beta-Alanine metabolism
1. N-Acetyl-beta-alanine amidohydrolase (rxn00658_c), EC 3.5.1.21
   H2O + N-Acetyl-beta-alanine <=> Acetate + beta-Alanine  (cytosol)
   Genes: 109790__SBML_DOT!SBML_DOT__peg_._1588

Phosphonate and phosphinate metabolism
1. CTP:ethanolamine-phosphate cytidylyltransferase (rxn02961_c), EC 2.7.7.14
   CTP + Ciliatine <=> PPi + H+ + CMPciliatine  (cytosol)
   Genes: 109790__SBML_DOT!SBML_DOT__peg_._1306

Taurine and hypotaurine metabolism
1. ATP:acetate phosphotransferase (rxn00225_c), EC 2.7.2.1, 2.7.2.15
   ATP + Acetate <=> ADP + Acetylphosphate  (cytosol)
   Genes: 109790__SBML_DOT!SBML_DOT__peg_._719
2. acetyl-CoA:phosphate acetyltransferase (rxn00173_c), EC 2.3.1.8
   Phosphate + Acetyl-CoA <=> CoA + Acetylphosphate  (cytosol)
   Genes: 109790__SBML_DOT!SBML_DOT__peg_._683

pyruvate fermentation to opines
1. N-(D-1-carboxyethyl)-beta-alanine:NAD+ oxidoreductase (beta-alanine-forming) (rxn00655_c), EC 1.5.1.26
   H2O + NAD + beta-Alanopine <=> NADH + Pyruvate + H+ + beta-Alanine  (cytosol)
   Genes: 109790__SBML_DOT!SBML_DOT__peg_._841

Phenylalanine metabolism
1. acetaldehyde:NAD+ oxidoreductase (CoA-acetylating) (rxn00171_c), EC 1.2.1.10
   NAD + CoA + Acetaldehyde <=> NADH + Acetyl-CoA + H+  (cytosol)
   Genes: 109790__SBML_DOT!SBML_DOT__peg_._1309 or 109790__SBML_DOT!SBML_DOT__peg_._1310
2. (S)-3-hydroxyacyl-CoA:NAD+ oxidoreductase (rxn04750_c), EC 1.1.1.157, 1.1.1.35
   NAD + 4 H+ + (3S)-3-Hydroxyadipyl-CoA <=> NADH + 3-Oxoadipyl-CoA  (cytosol)
   Genes: 109790__SBML_DOT!SBML_DOT__peg_._1370 or 109790__SBML_DOT!SBML_DOT__peg_._1370

poly(ribitol phosphate) wall teichoic acid biosynthesis I (B. subtilis)
1. UDP-N-acetyl-D-mannosamine:N-acetyl-beta-D-glucosaminyldiphosphoundecaprenol beta-1,4-N-acetylmannosaminyltransferase (rxn03852_c), EC 2.4.1.187
   UDP-N-acetyl-D-mannosamine + Undecaprenyl diphospho N-acetyl-glucosamine <=> UDP + N-Acetyl-beta-D-mannosaminyl-1,4-N-acetyl-D- glucosaminyldiphosphoundecaprenol  (cytosol)
   Genes: 109790__SBML_DOT!SBML_DOT__peg_._1461

Steroid biosynthesis
1. rxn07312 (rxn07312_c), EC 2.1.1.41
   S-Adenosyl-L-methionine + Cycloartenol <=> S-Adenosyl-homocysteine + H+ + 24-Methylenecycloartanol  (cytosol)
   Genes: 109790__SBML_DOT!SBML_DOT__peg_._840
2. S-Adenosyl-L-methionine:zymosterol C-methyltransferase (rxn03063_c), EC 2.1.1.41
   S-Adenosyl-L-methionine + Zymosterol <=> S-Adenosyl-homocysteine + H+ + Fecosterol  (cytosol)
   Genes: 109790__SBML_DOT!SBML_DOT__peg_._840

Sphingolipid metabolism
1. Sphingomyelin cholinephosphohydrolase (rxn01844_c), EC 3.1.4.12
   H2O + Sphingomyelin <=> H+ + Ceramide + Phosphocholine  (cytosol)
   Genes: 109790__SBML_DOT!SBML_DOT__peg_._1135

fructan biosynthesis
1. sucrose:sucrose 1'-beta-D-fructosyltransferase (rxn00012_c), EC 2.4.1.99
   2 Sucrose <=> D-Glucose + 1F-beta-D-Fructosylsucrose  (cytosol)
   Genes: 109790__SBML_DOT!SBML_DOT__peg_._1455

glycerol degradation I
1. glycerol transport in/out via diffusion reversible (rxn05581_c)
   Glycerol [cytosol] <=> Glycerol [extracellular]
   Genes: 109790__SBML_DOT!SBML_DOT__peg_._1062 or 109790__SBML_DOT!SBML_DOT__peg_._129

citrate lyase activation
1. ATP:3'-dephospho-CoA 5-triphosphoribosyltransferase (rxn09320_c), EC 2.4.2.52, 2.7.8.25
   ATP + Dephospho-CoA <=> Adenine + 2'-(5''-triphosphoribosyl)-3'-dephospho-CoA  (cytosol)
   Genes: 109790__SBML_DOT!SBML_DOT__peg_._1244

Citrate cycle (TCA cycle)
1. (S)-malate:NAD+ oxidoreductase (rxn00248_c), EC 1.1.1.299, 1.1.1.37
   NAD + L-Malate <=> NADH + Oxaloacetate + H+  (cytosol)
   Genes: 109790__SBML_DOT!SBML_DOT__peg_._856 or 109790__SBML_DOT!SBML_DOT__peg_._856
2. (S)-malate hydro-lyase (fumarate-forming) (rxn00799_c), EC 4.2.1.2
   L-Malate <=> H2O + Fumarate  (cytosol)
   Genes: 109790__SBML_DOT!SBML_DOT__peg_._850

Clavulanic acid biosynthesis
1. rxn03762 (rxn03762_c), EC 2.5.1.66
   L-Arginine + Glyceraldehyde3-phosphate <=> Phosphate + H+ + L-N2-(2-Carboxyethyl)arginine  (cytosol)
   Genes: 109790__SBML_DOT!SBML_DOT__peg_._311

acetyl-CoA fermentation to butanoate II
1. (S)-3-Hydroxybutanoyl-CoA:NADP+ oxidoreductase (rxn03861_c), EC 1.1.1.157, 1.1.1.36
   NADP + 3-Hydroxybutanoyl-CoA <=> NADPH + 2 H+ + Acetoacetyl-CoA  (cytosol)
   Genes: 109790__SBML_DOT!SBML_DOT__peg_._1370

Histidine metabolism
1. beta-Alanyl-N(pai)-methyl-L-histidine hydrolase (rxn02353_c), EC 3.4.13.20, 3.4.13.5
   H2O + Anserine <=> beta-Alanine + 1-Methylhistidine  (cytosol)
   Genes: 109790__SBML_DOT!SBML_DOT__peg_._1391
2. 5-Formiminotetrahydrofolate:L-glutamate N-formiminotransferase (rxn01641_c), EC 2.1.2.5
   L-Glutamate + 5-Formiminotetrahydrofolate <=> Tetrahydrofolate + N-Formimino-L-glutamate  (cytosol)
   Genes: 109790__SBML_DOT!SBML_DOT__peg_._747

Synthesis and degradation of ketone bodies
1. acetyl-CoA:acetoacetyl-CoA C-acetyltransferase (thioester-hydrolysing, carboxymethyl-forming) (rxn01454_c), EC 2.3.3.10, 4.1.3.5
   H2O + Acetyl-CoA + Acetoacetyl-CoA => CoA + H+ + HMG-CoA  (cytosol)
   Genes: 109790__SBML_DOT!SBML_DOT__peg_._609

Phenylalanine, tyrosine and tryptophan biosynthesis
1. Shikimate:NADP+ 3-oxidoreductase (rxn01740_c), EC 1.1.1.25, 1.1.1.282
   NADP + Shikimate <=> NADPH + H+ + 3-Dehydroshikimate  (cytosol)
   Genes: 109790__SBML_DOT!SBML_DOT__peg_._1569
2. 3-Dehydroquinate hydro-lyase (rxn02213_c), EC 4.2.1.10
   5-Dehydroquinate => H2O + 3-Dehydroshikimate  (cytosol)
   Genes: 109790__SBML_DOT!SBML_DOT__peg_._1567

Ether lipid metabolism
1. rxn07261 (rxn07261_c), EC 2.7.8.1
   CMP + 2 H+ + Plasmenylethanolamine <=> CDPethanolamine + 1-Alkenyl-2-acylglycerol  (cytosol)
   Genes: 109790__SBML_DOT!SBML_DOT__peg_._1204
2. CDPethanolamine:1-alkyl-2-acylglycerol ethanolaminephosphotransferase (rxn07100_c), EC 2.7.8.1
   CDPethanolamine + 1-Alkyl-2-acylglycerol <=> CMP + 2 H+ + 1-Alkyl-2-acylglycerophosphoethanolamine  (cytosol)
   Genes: 109790__SBML_DOT!SBML_DOT__peg_._1204

Lysine degradation
1. 6-Amino-2-oxohexanoate cyclation (rxn02916_c)
   2-Oxo-6-aminocaproate => H2O + H+ + delta1-Piperideine-2-carboxylate  (cytosol)

Butanoate metabolism
1. (R)-Acetoin racemase (rxn02115_c), EC 5.1.2.4
   ACTN <=> (S)-Acetoin  (cytosol)
   Genes: 109790__SBML_DOT!SBML_DOT__peg_._752

Streptomycin biosynthesis
1. ATP:streptomycin 6-phosphotransferase (rxn01593_c), EC 2.7.1.72
   ATP + Streptomycin <=> ADP + Streptomycin 6-phosphate  (cytosol)
   Genes: 109790__SBML_DOT!SBML_DOT__peg_._189 or 109790__SBML_DOT!SBML_DOT__peg_._190

rubber biosynthesis
1. Farnesyl diphosphate:Isopentenyl diphosphate farnesyl cistransferase (rxn03843_c), EC 2.5.1.-
   Isopentenyldiphosphate + Farnesyldiphosphate => PPi + H+ + trans,trans,cis-Geranylgeranyl diphosphate  (cytosol)
   Genes: 109790__SBML_DOT!SBML_DOT__peg_._793

Nitrogen metabolism
1. nitrite:NADP+ oxidoreductase (rxn00572_c), EC 1.7.1.2, 1.7.1.3
   H2O + NADP + Nitrite <=> NADPH + H+ + Nitrate  (cytosol)
   Genes: 109790__SBML_DOT!SBML_DOT__peg_._224

sophoraflavanone G biosynthesis
1. dimethylallyl-diphosphate:leachianone-G 2''-dimethylallyltransferase (rxn14090_c), EC 2.5.1.71
   DMAPP + Leachianone G <=> PPi + H+ + Sophoraflavanone G  (cytosol)
   Genes: 109790__SBML_DOT!SBML_DOT__peg_._1279

Naphthalene degradation
1. (2-naphthyl)methanol:NAD+ oxidoreductase (rxn04736_c), EC 1.1.1.1
   NAD + (2-Naphthyl)methanol <=> NADH + H+ + 2-Naphthaldehyde  (cytosol)
   Genes: 109790__SBML_DOT!SBML_DOT__peg_._1097 or 109790__SBML_DOT!SBML_DOT__peg_._1309 or 109790__SBML_DOT!SBML_DOT__peg_._1310
2. 1-hydroxymethylnaphthalene:NAD+ oxidoreductase (rxn04726_c), EC 1.1.1.1
   NAD + 1-Naphthalenemethanol <=> NADH + H+ + 1-Naphthaldehyde  (cytosol)
   Genes: 109790__SBML_DOT!SBML_DOT__peg_._1097 or 109790__SBML_DOT!SBML_DOT__peg_._1309 or 109790__SBML_DOT!SBML_DOT__peg_._1310

glycerol degradation V
1. Phosphoenolpyruvate:glycerone phosphotransferase (rxn00745_c), EC 2.7.1.121
   Phosphoenolpyruvate + Glycerone <=> Pyruvate + Glycerone-phosphate  (cytosol)
   Genes: 109790__SBML_DOT!SBML_DOT__peg_._1063 or 109790__SBML_DOT!SBML_DOT__peg_._1063 or 109790__SBML_DOT!SBML_DOT__peg_._1064 or 109790__SBML_DOT!SBML_DOT__peg_._1065

heterolactic fermentation
1. rxn11040 (rxn11040_c), EC 1.1.1.343, 1.1.1.44
   NAD + 6-Phospho-D-gluconate <=> NADH + CO2 + D-Ribulose5-phosphate  (cytosol)
   Genes: 109790__SBML_DOT!SBML_DOT__peg_._175

ATP biosynthesis
1. F(1)-ATPase (rxn10042_c), EC 3.6.3.14, 7.1.2.2
   ADP [cytosol] + Phosphate [cytosol] + 4 H+ [extracellular] <=> H2O [cytosol] + ATP [cytosol] + 3 H+ [cytosol]
   Genes: 109790__SBML_DOT!SBML_DOT__peg_._1236 and 109790__SBML_DOT!SBML_DOT__peg_._1237 and 109790__SBML_DOT!SBML_DOT__peg_._1238 and 109790__SBML_DOT!SBML_DOT__peg_._1239

D-Alanine metabolism
1. alanine racemase (rxn00283_c), EC 5.1.1.1
   L-Alanine <=> D-Alanine  (cytosol)
   Genes: 109790__SBML_DOT!SBML_DOT__peg_._343 or 109790__SBML_DOT!SBML_DOT__peg_._1533
2. D-AlanineD-Alanine ligase (ADP-forming) (rxn00851_c), EC 6.3.2.4
   ATP + 2 D-Alanine => ADP + Phosphate + H+ + Ala-Ala  (cytosol)

Glyoxylate and dicarboxylate metabolism
1. Glycolate:oxygen 2-oxidoreductase (rxn00333_c), EC 1.1.3.15
   O2 + Glycolate => H2O2 + Glyoxalate  (cytosol)
   Genes: 109790__SBML_DOT!SBML_DOT__peg_._515
2. hydroxypyruvate carboxy-lyase (glycolaldehyde-forming) (rxn01014_c), EC 4.1.1.40
   H+ + Hydroxypyruvate <=> CO2 + Glycolaldehyde  (cytosol)
   Genes: 109790__SBML_DOT!SBML_DOT__peg_._1185

Lipopolysaccharide biosynthesis
1. CTP:3-deoxy-D-manno-octulosonate cytidylyltransferase (rxn02405_c), EC 2.7.7.38
   CTP + KDO => PPi + H+ + CMP-KDO  (cytosol)
   Genes: 109790__SBML_DOT!SBML_DOT__peg_._794

superpathway of methylglyoxal degradation
1. D-lactate dehydrogenase (rxn08783_c), EC 1.1.-.-, 1.1.2.4, 1.1.5.-
   D-Lactate + Ubiquinone-8 => Pyruvate + Ubiquinol-8  (cytosol)
   Genes: 109790__SBML_DOT!SBML_DOT__peg_._128 or 109790__SBML_DOT!SBML_DOT__peg_._669

aerobic respiration I (cytochrome c)
1. dihydronicotinamide adenine dinucleotide-coenzyme Q reductase (rxn08975_c), EC 1.6.5.2, 1.6.5.3, 1.6.5.9
   NADH + H+ + Ubiquinone-8 => NAD + Ubiquinol-8  (cytosol)
   Genes: 109790__SBML_DOT!SBML_DOT__peg_._1368 or 109790__SBML_DOT!SBML_DOT__peg_._531

dibenzothiophene desulfurization
1. 2'-hydroxybiphenyl-2-sulfinate sulfohydrolase (rxn05060_c), EC 3.13.1.3
   H2O + 2'-Hydroxybiphenyl-2-sulfinate <=> Sulfite + 2-Biphenylol  (cytosol)
   Genes: 109790__SBML_DOT!SBML_DOT__peg_._232

Geraniol degradation
1. 3-hydroxy-5-methylhex-4-enoyl-CoA:NAD+ oxidoreductase (rxn07883_c), EC 1.1.1.35
   NAD + 3-Hydroxy-5-methylhex-4-enoyl-CoA <=> NADH + H+ + 5-Methyl-3-oxo-4-hexenoyl-CoA  (cytosol)
   Genes: 109790__SBML_DOT!SBML_DOT__peg_._1370

Toluene degradation
1. (3S)-3-Hydroxyacyl-CoA:NAD+ oxidoreductase (rxn03860_c), EC 1.1.1.35
   NAD + (Hydroxymethylphenyl)succinyl-CoA <=> NADH + H+ + Benzoylsuccinyl-CoA  (cytosol)
   Genes: 109790__SBML_DOT!SBML_DOT__peg_._1370

Carotenoid biosynthesis
1. violaxanthin-neoxanthin isomerase (epoxide-opening) (rxn04757_c), EC 5.3.99.9
   Violaxanthin <=> Neoxanthin  (cytosol)
   Genes: 109790__SBML_DOT!SBML_DOT__peg_._278 or 109790__SBML_DOT!SBML_DOT__peg_._420
2. violaxanthin-neoxanthin isomerase (epoxide-opening) (rxn04760_c), EC 5.3.99.9
   9'-cis-Neoxanthin <=> 9-cis-Violaxanthin  (cytosol)
   Genes: 109790__SBML_DOT!SBML_DOT__peg_._278 or 109790__SBML_DOT!SBML_DOT__peg_._420

Cyanoamino acid metabolism
1. (Z)-phenylacetaldehyde-oxime hydro-lyase (rxn07454_c), EC 4.99.1.7
   (Z)-Phenylacetaldehyde oxime <=> H2O + Benzyl cyanide  (cytosol)
   Genes: 109790__SBML_DOT!SBML_DOT__peg_._343

Metabolism of xenobiotics by cytochrome P450
1. Trichloroethanol:NAD+ oxidoreductase (rxn04908_c), EC 1.1.1.1
   NADH + H+ + Chloral hydrate <=> H2O + NAD + Trichloroethanol  (cytosol)
   Genes: 109790__SBML_DOT!SBML_DOT__peg_._1097 or 109790__SBML_DOT!SBML_DOT__peg_._1309 or 109790__SBML_DOT!SBML_DOT__peg_._1310

Glycerolipid metabolism
1. ATP:glycerol 3-phosphotransferase (rxn00615_c), EC 2.7.1.30
   ATP + Glycerol <=> ADP + H+ + Glycerol-3-phosphate  (cytosol)
   Genes: 109790__SBML_DOT!SBML_DOT__peg_._229
2. Glycerol:NAD+ oxidoreductase (rxn00763_c), EC 1.1.1.-, 1.1.1.1, 1.1.1.21
   NAD + Glycerol <=> NADH + H+ + D-Glyceraldehyde  (cytosol)
   Genes: 109790__SBML_DOT!SBML_DOT__peg_._1097 or 109790__SBML_DOT!SBML_DOT__peg_._1309 or 109790__SBML_DOT!SBML_DOT__peg_._1310

Ascorbate and aldarate metabolism
1. rxn07493 (rxn07493_c), EC 2.7.7.-, 2.7.7.69
   Phosphate + H+ + GDP-L-galactose <=> GDP + L-Galactose 1-phosphate  (cytosol)
   Genes: 109790__SBML_DOT!SBML_DOT__peg_._929

Glycosphingolipid biosynthesis - ganglio series
1. CMP-N-acetylneuraminate:alpha-N-acetylneuraminyl-2,3-beta-D-galactoside alpha-2,8-N-acetylneuraminyltransferase (rxn06735_c), EC 2.4.99.8
   CMP-N-acetylneuraminate + GM3 <=> CMP + H+ + GD3  (cytosol)
   Genes: 109790__SBML_DOT!SBML_DOT__peg_._740

vicianin bioactivation
1. rxn02604 (rxn02604_c), EC 3.2.1.119
   Mandelonitrile + Vicianose <=> H2O + (R)-Vicianin  (cytosol)
   Genes: 109790__SBML_DOT!SBML_DOT__peg_._1578

Drug metabolism - other enzymes
1. 5'-deoxy-5-fluorocytidine aminohydrolase (rxn11749_c), EC 3.5.4.5
   H2O + H+ + 5'-Deoxy-5-fluorocytidine <=> NH3 + Doxifluridine  (cytosol)
   Genes: 109790__SBML_DOT!SBML_DOT__peg_._737

C5-Branched dibasic acid metabolism
1. methyloxaloacetate carboxy-lyase (2-oxobutanoate-forming) (rxn00736_c), EC 4.1.1.3
   CO2 + 2-Oxobutyrate <=> H+ + Methyloxaloacetate  (cytosol)
   Genes: 109790__SBML_DOT!SBML_DOT__peg_._905

Tyrosine metabolism
1. 4-Hydroxyphenylpyruvate:oxygen oxidoreductase (decarboxylating) (rxn00033_c), EC 1.2.3.13
   O2 + 2 p-hydroxyphenylpyruvate <=> 2 CO2 + 2 4-Hydroxyphenylacetate  (cytosol)
   Genes: 109790__SBML_DOT!SBML_DOT__peg_._174
2. 3,4-Dihydroxyphenylethyleneglycol:NAD+ oxidoreductase (rxn03333_c), EC 1.1.1.1
   NAD + 3,4-Dihydroxyphenylethyleneglycol <=> NADH + H+ + 3,4-Dihydroxymandelaldehyde  (cytosol)
   Genes: 109790__SBML_DOT!SBML_DOT__peg_._1097 or 109790__SBML_DOT!SBML_DOT__peg_._1309 or 109790__SBML_DOT!SBML_DOT__peg_._1310

sedoheptulose bisphosphate bypass
1. ATP:Sedoheptulose 7-phosphate 1-phosphotransferase (rxn01343_c), EC 2.7.1.11
   ATP + Sedoheptulose7-phosphate <=> ADP + H+ + Sedoheptulose 1,7-bisphosphate  (cytosol)
   Genes: 109790__SBML_DOT!SBML_DOT__peg_._1130 or (109790__SBML_DOT!SBML_DOT__peg_._189 or 109790__SBML_DOT!SBML_DOT__peg_._190)

Polyketide sugar unit biosynthesis
1. dTDP-4-amino-4,6-dideoxy-D-glucose ammonia-lyase(dTDP-3-oxo-4,6-dideoxy-D-glucose-forming) (rxn14293_c), EC 4.3.1.-
   dTDP-4-amino-4,6-dideoxy-D-glucose <=> NH3 + dTDP-3-oxo-4,6-dideoxy-D-glucose  (cytosol)
   Genes: 109790__SBML_DOT!SBML_DOT__peg_._1076

pentose phosphate pathway (oxidative branch) I
1. D-glucose-6-phosphate:NADP+ 1-oxidoreductase (rxn00604_c), EC 1.1.1.363, 1.1.1.49
   NADP + D-glucose-6-phosphate <=> NADPH + H+ + 6-phospho-D-glucono-1-5-lactone  (cytosol)
   Genes: 109790__SBML_DOT!SBML_DOT__peg_._1408

Folate biosynthesis
1. 7,8-dihydropteroate:L-glutamate ligase (ADP-forming) (rxn01603_c), EC 6.3.2.12, 6.3.2.17
   ATP + L-Glutamate + Dihydropteroate => ADP + Phosphate + H+ + Dihydrofolate  (cytosol)
   Genes: 109790__SBML_DOT!SBML_DOT__peg_._1216 and 109790__SBML_DOT!SBML_DOT__peg_._1216
2. Tetrahydrofolate:L-glutamate gamma-ligase (ADP-forming) (rxn00689_c), EC 6.3.2.17
   ATP + L-Glutamate + Tetrahydrofolate => ADP + Phosphate + H+ + THF-L-glutamate  (cytosol)
   Genes: 109790__SBML_DOT!SBML_DOT__peg_._1216 and 109790__SBML_DOT!SBML_DOT__peg_._1216

superpathway of pentose and pentitol degradation
1. D-Arabinonate hydro-lyase (rxn02172_c), EC 4.2.1.5
   D-Arabinonate <=> H2O + 2-Dehydro-3-deoxy-D-xylonate  (cytosol)
   Genes: 109790__SBML_DOT!SBML_DOT__peg_._285

superpathway of chorismate metabolism
1. 1,4-dihydroxy-2-naphthoate octaprenyltransferase (rxn08333_c), EC 2.5.1.74
   1-4-Dihydroxy-2-naphthoate + Farnesylfarnesylgeraniol => CO2 + PPi + 2-Demethylmenaquinol 8  (cytosol)
2. S-adenosylmethione:2-demthylmenaquinole methyltransferase (menaquinone 8) (rxn08130_c), EC 2.1.1.163
   S-Adenosyl-L-methionine + 2-Demethylmenaquinol 8 => S-Adenosyl-homocysteine + H+ + Menaquinol 8  (cytosol)

Fatty acid biosynthesis
1. FabH (rxn08766_c), EC 2.3.1.180
   CoA + CO2 + Acetoacetyl-ACP => Acetyl-CoA + Malonyl-acyl-carrierprotein-  (cytosol)

heptadecane biosynthesis
1. stearate-[acyl-carrier-protein] ligase (rxn08019_c), EC 6.2.1.20
   ATP + ocdca + ACP => PPi + AMP + 2 H+ + Octadecanoyl-ACP  (cytosol)

L-isoleucine degradation I
1. (S)-3-methyl-2-oxopentanoate:NAD+ 2-oxidoreductase (CoA-methylbutanoylating) (rxn02269_c), EC 1.2.1.-, 1.2.1.25
   NAD + CoA + 3MOP => NADH + CO2 + 2-Methylbutyryl-CoA  (cytosol)

enterobacterial common antigen biosynthesis
1. UDP-N-acetyl-D-glucosamine:undecaprenyl-phosphate N-acetyl-D-glucosamine phosphotransferase (rxn08040_c), EC 2.7.8.33
   UDP-N-acetylglucosamine + Undecaprenylphosphate => UMP + Undecaprenyl diphospho N-acetyl-glucosamine  (cytosol)

L-leucine degradation I
1. 4-methyl-2-oxopentanoate:NAD+ oxidoreductase (CoA-mehtylpropanoylating) (rxn01207_c), EC 1.2.1.25
   NAD + CoA + 4MOP => NADH + CO2 + Isovaleryl-CoA  (cytosol)

Valine, leucine and isoleucine biosynthesis
1. L-Isoleucine:NAD+ oxidoreductase(deaminating) (rxn01573_c), EC 1.4.1.9
   H2O + NAD + L-Isoleucine => NADH + NH3 + H+ + 3MOP  (cytosol)